model_merged_ori (HerbertYao/algal-pcFBA): Reactions with no subsystem (part 12 of 31)
Organism: Chlamydomonas reinhardtii
10541 reactions and 434 genes.

- 1.13457 cplx_x(373) → enzyme_TAGAH1801819Z18111Z_rev. enzymeForm_TAGAH1801819Z18111Z_rev_cplx_x(373), no gene assigned.
- 1.13457 cplx_x(373) → enzyme_TAGAH1801819Z1819Z. enzymeForm_TAGAH1801819Z1819Z_cplx_x(373), no gene assigned.
- 1.13457 cplx_x(373) → enzyme_TAGAH1801819Z1819Z_rev. enzymeForm_TAGAH1801819Z1819Z_rev_cplx_x(373), no gene assigned.
- 1.13457 cplx_x(373) → enzyme_TAGAH1801819Z1835Z9Z12Z. enzymeForm_TAGAH1801819Z1835Z9Z12Z_cplx_x(373), no gene assigned.
- 1.13457 cplx_x(373) → enzyme_TAGAH1801819Z1835Z9Z12Z_rev. enzymeForm_TAGAH1801819Z1835Z9Z12Z_rev_cplx_x(373), no gene assigned.
- 1.13457 cplx_x(373) → enzyme_TAGAH1801819Z1845Z9Z12Z15Z. enzymeForm_TAGAH1801819Z1845Z9Z12Z15Z_cplx_x(373), no gene assigned.
- 1.13457 cplx_x(373) → enzyme_TAGAH1801819Z1845Z9Z12Z15Z_rev. enzymeForm_TAGAH1801819Z1845Z9Z12Z15Z_rev_cplx_x(373), no gene assigned.
- protein_Cre03.g193500 → cplx_x(368). cplxForm_x(368), no gene assigned.
- 0.721914 cplx_x(368) → enzyme_DAGAH16018111Z. enzymeForm_DAGAH16018111Z_cplx_x(368), no gene assigned.
- 0.721914 cplx_x(368) → enzyme_DAGAH16018111Z_rev. enzymeForm_DAGAH16018111Z_rev_cplx_x(368), no gene assigned.
- 0.721914 cplx_x(368) → enzyme_DAGAH1601819Z. enzymeForm_DAGAH1601819Z_cplx_x(368), no gene assigned.
- 0.721914 cplx_x(368) → enzyme_DAGAH1601819Z_rev. enzymeForm_DAGAH1601819Z_rev_cplx_x(368), no gene assigned.
- 0.721914 cplx_x(368) → enzyme_DAGAH1801819Z. enzymeForm_DAGAH1801819Z_cplx_x(368), no gene assigned.
- 0.721914 cplx_x(368) → enzyme_DAGAH1801819Z_rev. enzymeForm_DAGAH1801819Z_rev_cplx_x(368), no gene assigned.
- 0.721914 cplx_x(368) → enzyme_DAGAH18111Z18111Z. enzymeForm_DAGAH18111Z18111Z_cplx_x(368), no gene assigned.
- 0.721914 cplx_x(368) → enzyme_DAGAH18111Z18111Z_rev. enzymeForm_DAGAH18111Z18111Z_rev_cplx_x(368), no gene assigned.
- 0.721914 cplx_x(368) → enzyme_DAGAH18111Z1819Z. enzymeForm_DAGAH18111Z1819Z_cplx_x(368), no gene assigned.
- 0.721914 cplx_x(368) → enzyme_DAGAH18111Z1819Z_rev. enzymeForm_DAGAH18111Z1819Z_rev_cplx_x(368), no gene assigned.
- 0.721914 cplx_x(368) → enzyme_DAGAH1819Z18111Z. enzymeForm_DAGAH1819Z18111Z_cplx_x(368), no gene assigned.
- 0.721914 cplx_x(368) → enzyme_DAGAH1819Z18111Z_rev. enzymeForm_DAGAH1819Z18111Z_rev_cplx_x(368), no gene assigned.
- 0.721914 cplx_x(368) → enzyme_DAGAH1819Z1819Z. enzymeForm_DAGAH1819Z1819Z_cplx_x(368), no gene assigned.
- 0.721914 cplx_x(368) → enzyme_DAGAH1819Z1819Z_rev. enzymeForm_DAGAH1819Z1819Z_rev_cplx_x(368), no gene assigned.
- 0.721914 cplx_x(368) → enzyme_TAGAH16018111Z160. enzymeForm_TAGAH16018111Z160_cplx_x(368), no gene assigned.
- 0.721914 cplx_x(368) → enzyme_TAGAH16018111Z160_rev. enzymeForm_TAGAH16018111Z160_rev_cplx_x(368), no gene assigned.
- 0.721914 cplx_x(368) → enzyme_TAGAH16018111Z180. enzymeForm_TAGAH16018111Z180_cplx_x(368), no gene assigned.
- 0.721914 cplx_x(368) → enzyme_TAGAH16018111Z180_rev. enzymeForm_TAGAH16018111Z180_rev_cplx_x(368), no gene assigned.
- 0.721914 cplx_x(368) → enzyme_TAGAH16018111Z18111Z. enzymeForm_TAGAH16018111Z18111Z_cplx_x(368), no gene assigned.
- 0.721914 cplx_x(368) → enzyme_TAGAH16018111Z18111Z_rev. enzymeForm_TAGAH16018111Z18111Z_rev_cplx_x(368), no gene assigned.
- 0.721914 cplx_x(368) → enzyme_TAGAH16018111Z1819Z. enzymeForm_TAGAH16018111Z1819Z_cplx_x(368), no gene assigned.
- 0.721914 cplx_x(368) → enzyme_TAGAH16018111Z1819Z_rev. enzymeForm_TAGAH16018111Z1819Z_rev_cplx_x(368), no gene assigned.
- 0.721914 cplx_x(368) → enzyme_TAGAH16018111Z1835Z9Z12Z. enzymeForm_TAGAH16018111Z1835Z9Z12Z_cplx_x(368), no gene assigned.
- 0.721914 cplx_x(368) → enzyme_TAGAH16018111Z1835Z9Z12Z_rev. enzymeForm_TAGAH16018111Z1835Z9Z12Z_rev_cplx_x(368), no gene assigned.
- 0.721914 cplx_x(368) → enzyme_TAGAH16018111Z1845Z9Z12Z15Z. enzymeForm_TAGAH16018111Z1845Z9Z12Z15Z_cplx_x(368), no gene assigned.
- 0.721914 cplx_x(368) → enzyme_TAGAH16018111Z1845Z9Z12Z15Z_rev. enzymeForm_TAGAH16018111Z1845Z9Z12Z15Z_rev_cplx_x(368), no gene assigned.
- 0.721914 cplx_x(368) → enzyme_TAGAH1601819Z160. enzymeForm_TAGAH1601819Z160_cplx_x(368), no gene assigned.
- 0.721914 cplx_x(368) → enzyme_TAGAH1601819Z160_rev. enzymeForm_TAGAH1601819Z160_rev_cplx_x(368), no gene assigned.
- 0.721914 cplx_x(368) → enzyme_TAGAH1601819Z180. enzymeForm_TAGAH1601819Z180_cplx_x(368), no gene assigned.
- 0.721914 cplx_x(368) → enzyme_TAGAH1601819Z180_rev. enzymeForm_TAGAH1601819Z180_rev_cplx_x(368), no gene assigned.
- 0.721914 cplx_x(368) → enzyme_TAGAH1601819Z18111Z. enzymeForm_TAGAH1601819Z18111Z_cplx_x(368), no gene assigned.
- 0.721914 cplx_x(368) → enzyme_TAGAH1601819Z18111Z_rev. enzymeForm_TAGAH1601819Z18111Z_rev_cplx_x(368), no gene assigned.
- 0.721914 cplx_x(368) → enzyme_TAGAH1601819Z1819Z. enzymeForm_TAGAH1601819Z1819Z_cplx_x(368), no gene assigned.
- 0.721914 cplx_x(368) → enzyme_TAGAH1601819Z1819Z_rev. enzymeForm_TAGAH1601819Z1819Z_rev_cplx_x(368), no gene assigned.
- 0.721914 cplx_x(368) → enzyme_TAGAH1601819Z1835Z9Z12Z. enzymeForm_TAGAH1601819Z1835Z9Z12Z_cplx_x(368), no gene assigned.
- 0.721914 cplx_x(368) → enzyme_TAGAH1601819Z1835Z9Z12Z_rev. enzymeForm_TAGAH1601819Z1835Z9Z12Z_rev_cplx_x(368), no gene assigned.
- 0.721914 cplx_x(368) → enzyme_TAGAH1601819Z1845Z9Z12Z15Z. enzymeForm_TAGAH1601819Z1845Z9Z12Z15Z_cplx_x(368), no gene assigned.
- 0.721914 cplx_x(368) → enzyme_TAGAH1601819Z1845Z9Z12Z15Z_rev. enzymeForm_TAGAH1601819Z1845Z9Z12Z15Z_rev_cplx_x(368), no gene assigned.
- 0.721914 cplx_x(368) → enzyme_TAGAH1801819Z160. enzymeForm_TAGAH1801819Z160_cplx_x(368), no gene assigned.
- 0.721914 cplx_x(368) → enzyme_TAGAH1801819Z160_rev. enzymeForm_TAGAH1801819Z160_rev_cplx_x(368), no gene assigned.
- 0.721914 cplx_x(368) → enzyme_TAGAH1801819Z180. enzymeForm_TAGAH1801819Z180_cplx_x(368), no gene assigned.
- 0.721914 cplx_x(368) → enzyme_TAGAH1801819Z180_rev. enzymeForm_TAGAH1801819Z180_rev_cplx_x(368), no gene assigned.
- 0.721914 cplx_x(368) → enzyme_TAGAH1801819Z18111Z. enzymeForm_TAGAH1801819Z18111Z_cplx_x(368), no gene assigned.
- 0.721914 cplx_x(368) → enzyme_TAGAH1801819Z18111Z_rev. enzymeForm_TAGAH1801819Z18111Z_rev_cplx_x(368), no gene assigned.
- 0.721914 cplx_x(368) → enzyme_TAGAH1801819Z1819Z. enzymeForm_TAGAH1801819Z1819Z_cplx_x(368), no gene assigned.
- 0.721914 cplx_x(368) → enzyme_TAGAH1801819Z1819Z_rev. enzymeForm_TAGAH1801819Z1819Z_rev_cplx_x(368), no gene assigned.
- 0.721914 cplx_x(368) → enzyme_TAGAH1801819Z1835Z9Z12Z. enzymeForm_TAGAH1801819Z1835Z9Z12Z_cplx_x(368), no gene assigned.
- 0.721914 cplx_x(368) → enzyme_TAGAH1801819Z1835Z9Z12Z_rev. enzymeForm_TAGAH1801819Z1835Z9Z12Z_rev_cplx_x(368), no gene assigned.
- 0.721914 cplx_x(368) → enzyme_TAGAH1801819Z1845Z9Z12Z15Z. enzymeForm_TAGAH1801819Z1845Z9Z12Z15Z_cplx_x(368), no gene assigned.
- 0.721914 cplx_x(368) → enzyme_TAGAH1801819Z1845Z9Z12Z15Z_rev. enzymeForm_TAGAH1801819Z1845Z9Z12Z15Z_rev_cplx_x(368), no gene assigned.
- protein_Cre05.g234801 → cplx_x(369). cplxForm_x(369), no gene assigned.
- 1.10087 cplx_x(369) → enzyme_DAGAH16018111Z. enzymeForm_DAGAH16018111Z_cplx_x(369), no gene assigned.
- 1.10087 cplx_x(369) → enzyme_DAGAH16018111Z_rev. enzymeForm_DAGAH16018111Z_rev_cplx_x(369), no gene assigned.
- 1.10087 cplx_x(369) → enzyme_DAGAH1601819Z. enzymeForm_DAGAH1601819Z_cplx_x(369), no gene assigned.
- 1.10087 cplx_x(369) → enzyme_DAGAH1601819Z_rev. enzymeForm_DAGAH1601819Z_rev_cplx_x(369), no gene assigned.
- 1.10087 cplx_x(369) → enzyme_DAGAH1801819Z. enzymeForm_DAGAH1801819Z_cplx_x(369), no gene assigned.
- 1.10087 cplx_x(369) → enzyme_DAGAH1801819Z_rev. enzymeForm_DAGAH1801819Z_rev_cplx_x(369), no gene assigned.
- 1.10087 cplx_x(369) → enzyme_DAGAH18111Z18111Z. enzymeForm_DAGAH18111Z18111Z_cplx_x(369), no gene assigned.
- 1.10087 cplx_x(369) → enzyme_DAGAH18111Z18111Z_rev. enzymeForm_DAGAH18111Z18111Z_rev_cplx_x(369), no gene assigned.
- 1.10087 cplx_x(369) → enzyme_DAGAH18111Z1819Z. enzymeForm_DAGAH18111Z1819Z_cplx_x(369), no gene assigned.
- 1.10087 cplx_x(369) → enzyme_DAGAH18111Z1819Z_rev. enzymeForm_DAGAH18111Z1819Z_rev_cplx_x(369), no gene assigned.
- 1.10087 cplx_x(369) → enzyme_DAGAH1819Z18111Z. enzymeForm_DAGAH1819Z18111Z_cplx_x(369), no gene assigned.
- 1.10087 cplx_x(369) → enzyme_DAGAH1819Z18111Z_rev. enzymeForm_DAGAH1819Z18111Z_rev_cplx_x(369), no gene assigned.
- 1.10087 cplx_x(369) → enzyme_DAGAH1819Z1819Z. enzymeForm_DAGAH1819Z1819Z_cplx_x(369), no gene assigned.
- 1.10087 cplx_x(369) → enzyme_DAGAH1819Z1819Z_rev. enzymeForm_DAGAH1819Z1819Z_rev_cplx_x(369), no gene assigned.
- 1.10087 cplx_x(369) → enzyme_TAGAH16018111Z160. enzymeForm_TAGAH16018111Z160_cplx_x(369), no gene assigned.
- 1.10087 cplx_x(369) → enzyme_TAGAH16018111Z160_rev. enzymeForm_TAGAH16018111Z160_rev_cplx_x(369), no gene assigned.
- 1.10087 cplx_x(369) → enzyme_TAGAH16018111Z180. enzymeForm_TAGAH16018111Z180_cplx_x(369), no gene assigned.
- 1.10087 cplx_x(369) → enzyme_TAGAH16018111Z180_rev. enzymeForm_TAGAH16018111Z180_rev_cplx_x(369), no gene assigned.
- 1.10087 cplx_x(369) → enzyme_TAGAH16018111Z18111Z. enzymeForm_TAGAH16018111Z18111Z_cplx_x(369), no gene assigned.
- 1.10087 cplx_x(369) → enzyme_TAGAH16018111Z18111Z_rev. enzymeForm_TAGAH16018111Z18111Z_rev_cplx_x(369), no gene assigned.
- 1.10087 cplx_x(369) → enzyme_TAGAH16018111Z1819Z. enzymeForm_TAGAH16018111Z1819Z_cplx_x(369), no gene assigned.
- 1.10087 cplx_x(369) → enzyme_TAGAH16018111Z1819Z_rev. enzymeForm_TAGAH16018111Z1819Z_rev_cplx_x(369), no gene assigned.
- 1.10087 cplx_x(369) → enzyme_TAGAH16018111Z1835Z9Z12Z. enzymeForm_TAGAH16018111Z1835Z9Z12Z_cplx_x(369), no gene assigned.
- 1.10087 cplx_x(369) → enzyme_TAGAH16018111Z1835Z9Z12Z_rev. enzymeForm_TAGAH16018111Z1835Z9Z12Z_rev_cplx_x(369), no gene assigned.
- 1.10087 cplx_x(369) → enzyme_TAGAH16018111Z1845Z9Z12Z15Z. enzymeForm_TAGAH16018111Z1845Z9Z12Z15Z_cplx_x(369), no gene assigned.
- 1.10087 cplx_x(369) → enzyme_TAGAH16018111Z1845Z9Z12Z15Z_rev. enzymeForm_TAGAH16018111Z1845Z9Z12Z15Z_rev_cplx_x(369), no gene assigned.
- 1.10087 cplx_x(369) → enzyme_TAGAH1601819Z160. enzymeForm_TAGAH1601819Z160_cplx_x(369), no gene assigned.
- 1.10087 cplx_x(369) → enzyme_TAGAH1601819Z160_rev. enzymeForm_TAGAH1601819Z160_rev_cplx_x(369), no gene assigned.
- 1.10087 cplx_x(369) → enzyme_TAGAH1601819Z180. enzymeForm_TAGAH1601819Z180_cplx_x(369), no gene assigned.
- 1.10087 cplx_x(369) → enzyme_TAGAH1601819Z180_rev. enzymeForm_TAGAH1601819Z180_rev_cplx_x(369), no gene assigned.
- 1.10087 cplx_x(369) → enzyme_TAGAH1601819Z18111Z. enzymeForm_TAGAH1601819Z18111Z_cplx_x(369), no gene assigned.
- 1.10087 cplx_x(369) → enzyme_TAGAH1601819Z18111Z_rev. enzymeForm_TAGAH1601819Z18111Z_rev_cplx_x(369), no gene assigned.
- 1.10087 cplx_x(369) → enzyme_TAGAH1601819Z1819Z. enzymeForm_TAGAH1601819Z1819Z_cplx_x(369), no gene assigned.
- 1.10087 cplx_x(369) → enzyme_TAGAH1601819Z1819Z_rev. enzymeForm_TAGAH1601819Z1819Z_rev_cplx_x(369), no gene assigned.
- 1.10087 cplx_x(369) → enzyme_TAGAH1601819Z1835Z9Z12Z. enzymeForm_TAGAH1601819Z1835Z9Z12Z_cplx_x(369), no gene assigned.
- 1.10087 cplx_x(369) → enzyme_TAGAH1601819Z1835Z9Z12Z_rev. enzymeForm_TAGAH1601819Z1835Z9Z12Z_rev_cplx_x(369), no gene assigned.
- 1.10087 cplx_x(369) → enzyme_TAGAH1601819Z1845Z9Z12Z15Z. enzymeForm_TAGAH1601819Z1845Z9Z12Z15Z_cplx_x(369), no gene assigned.
- 1.10087 cplx_x(369) → enzyme_TAGAH1601819Z1845Z9Z12Z15Z_rev. enzymeForm_TAGAH1601819Z1845Z9Z12Z15Z_rev_cplx_x(369), no gene assigned.
- 1.10087 cplx_x(369) → enzyme_TAGAH1801819Z160. enzymeForm_TAGAH1801819Z160_cplx_x(369), no gene assigned.
- 1.10087 cplx_x(369) → enzyme_TAGAH1801819Z160_rev. enzymeForm_TAGAH1801819Z160_rev_cplx_x(369), no gene assigned.
- 1.10087 cplx_x(369) → enzyme_TAGAH1801819Z180. enzymeForm_TAGAH1801819Z180_cplx_x(369), no gene assigned.
- 1.10087 cplx_x(369) → enzyme_TAGAH1801819Z180_rev. enzymeForm_TAGAH1801819Z180_rev_cplx_x(369), no gene assigned.
- 1.10087 cplx_x(369) → enzyme_TAGAH1801819Z18111Z. enzymeForm_TAGAH1801819Z18111Z_cplx_x(369), no gene assigned.
- 1.10087 cplx_x(369) → enzyme_TAGAH1801819Z18111Z_rev. enzymeForm_TAGAH1801819Z18111Z_rev_cplx_x(369), no gene assigned.
- 1.10087 cplx_x(369) → enzyme_TAGAH1801819Z1819Z. enzymeForm_TAGAH1801819Z1819Z_cplx_x(369), no gene assigned.
- 1.10087 cplx_x(369) → enzyme_TAGAH1801819Z1819Z_rev. enzymeForm_TAGAH1801819Z1819Z_rev_cplx_x(369), no gene assigned.
- 1.10087 cplx_x(369) → enzyme_TAGAH1801819Z1835Z9Z12Z. enzymeForm_TAGAH1801819Z1835Z9Z12Z_cplx_x(369), no gene assigned.
- 1.10087 cplx_x(369) → enzyme_TAGAH1801819Z1835Z9Z12Z_rev. enzymeForm_TAGAH1801819Z1835Z9Z12Z_rev_cplx_x(369), no gene assigned.
- 1.10087 cplx_x(369) → enzyme_TAGAH1801819Z1845Z9Z12Z15Z. enzymeForm_TAGAH1801819Z1845Z9Z12Z15Z_cplx_x(369), no gene assigned.
- 1.10087 cplx_x(369) → enzyme_TAGAH1801819Z1845Z9Z12Z15Z_rev. enzymeForm_TAGAH1801819Z1845Z9Z12Z15Z_rev_cplx_x(369), no gene assigned.
- protein_Cre06.g275150 → cplx_x(370). cplxForm_x(370), no gene assigned.
- 0.43589 cplx_x(370) → enzyme_DAGAH16018111Z. enzymeForm_DAGAH16018111Z_cplx_x(370), no gene assigned.
- 0.43589 cplx_x(370) → enzyme_DAGAH16018111Z_rev. enzymeForm_DAGAH16018111Z_rev_cplx_x(370), no gene assigned.
- 0.43589 cplx_x(370) → enzyme_DAGAH1601819Z. enzymeForm_DAGAH1601819Z_cplx_x(370), no gene assigned.
- 0.43589 cplx_x(370) → enzyme_DAGAH1601819Z_rev. enzymeForm_DAGAH1601819Z_rev_cplx_x(370), no gene assigned.
- 0.43589 cplx_x(370) → enzyme_DAGAH1801819Z. enzymeForm_DAGAH1801819Z_cplx_x(370), no gene assigned.
- 0.43589 cplx_x(370) → enzyme_DAGAH1801819Z_rev. enzymeForm_DAGAH1801819Z_rev_cplx_x(370), no gene assigned.
- 0.43589 cplx_x(370) → enzyme_DAGAH18111Z18111Z. enzymeForm_DAGAH18111Z18111Z_cplx_x(370), no gene assigned.
- 0.43589 cplx_x(370) → enzyme_DAGAH18111Z18111Z_rev. enzymeForm_DAGAH18111Z18111Z_rev_cplx_x(370), no gene assigned.
- 0.43589 cplx_x(370) → enzyme_DAGAH18111Z1819Z. enzymeForm_DAGAH18111Z1819Z_cplx_x(370), no gene assigned.
- 0.43589 cplx_x(370) → enzyme_DAGAH18111Z1819Z_rev. enzymeForm_DAGAH18111Z1819Z_rev_cplx_x(370), no gene assigned.
- 0.43589 cplx_x(370) → enzyme_DAGAH1819Z18111Z. enzymeForm_DAGAH1819Z18111Z_cplx_x(370), no gene assigned.
- 0.43589 cplx_x(370) → enzyme_DAGAH1819Z18111Z_rev. enzymeForm_DAGAH1819Z18111Z_rev_cplx_x(370), no gene assigned.
- 0.43589 cplx_x(370) → enzyme_DAGAH1819Z1819Z. enzymeForm_DAGAH1819Z1819Z_cplx_x(370), no gene assigned.
- 0.43589 cplx_x(370) → enzyme_DAGAH1819Z1819Z_rev. enzymeForm_DAGAH1819Z1819Z_rev_cplx_x(370), no gene assigned.
- 0.43589 cplx_x(370) → enzyme_TAGAH16018111Z160. enzymeForm_TAGAH16018111Z160_cplx_x(370), no gene assigned.
- 0.43589 cplx_x(370) → enzyme_TAGAH16018111Z160_rev. enzymeForm_TAGAH16018111Z160_rev_cplx_x(370), no gene assigned.
- 0.43589 cplx_x(370) → enzyme_TAGAH16018111Z180. enzymeForm_TAGAH16018111Z180_cplx_x(370), no gene assigned.
- 0.43589 cplx_x(370) → enzyme_TAGAH16018111Z180_rev. enzymeForm_TAGAH16018111Z180_rev_cplx_x(370), no gene assigned.
- 0.43589 cplx_x(370) → enzyme_TAGAH16018111Z18111Z. enzymeForm_TAGAH16018111Z18111Z_cplx_x(370), no gene assigned.
- 0.43589 cplx_x(370) → enzyme_TAGAH16018111Z18111Z_rev. enzymeForm_TAGAH16018111Z18111Z_rev_cplx_x(370), no gene assigned.
- 0.43589 cplx_x(370) → enzyme_TAGAH16018111Z1819Z. enzymeForm_TAGAH16018111Z1819Z_cplx_x(370), no gene assigned.
- 0.43589 cplx_x(370) → enzyme_TAGAH16018111Z1819Z_rev. enzymeForm_TAGAH16018111Z1819Z_rev_cplx_x(370), no gene assigned.
- 0.43589 cplx_x(370) → enzyme_TAGAH16018111Z1835Z9Z12Z. enzymeForm_TAGAH16018111Z1835Z9Z12Z_cplx_x(370), no gene assigned.
- 0.43589 cplx_x(370) → enzyme_TAGAH16018111Z1835Z9Z12Z_rev. enzymeForm_TAGAH16018111Z1835Z9Z12Z_rev_cplx_x(370), no gene assigned.
- 0.43589 cplx_x(370) → enzyme_TAGAH16018111Z1845Z9Z12Z15Z. enzymeForm_TAGAH16018111Z1845Z9Z12Z15Z_cplx_x(370), no gene assigned.
- 0.43589 cplx_x(370) → enzyme_TAGAH16018111Z1845Z9Z12Z15Z_rev. enzymeForm_TAGAH16018111Z1845Z9Z12Z15Z_rev_cplx_x(370), no gene assigned.
- 0.43589 cplx_x(370) → enzyme_TAGAH1601819Z160. enzymeForm_TAGAH1601819Z160_cplx_x(370), no gene assigned.
- 0.43589 cplx_x(370) → enzyme_TAGAH1601819Z160_rev. enzymeForm_TAGAH1601819Z160_rev_cplx_x(370), no gene assigned.
- 0.43589 cplx_x(370) → enzyme_TAGAH1601819Z180. enzymeForm_TAGAH1601819Z180_cplx_x(370), no gene assigned.
- 0.43589 cplx_x(370) → enzyme_TAGAH1601819Z180_rev. enzymeForm_TAGAH1601819Z180_rev_cplx_x(370), no gene assigned.
- 0.43589 cplx_x(370) → enzyme_TAGAH1601819Z18111Z. enzymeForm_TAGAH1601819Z18111Z_cplx_x(370), no gene assigned.
- 0.43589 cplx_x(370) → enzyme_TAGAH1601819Z18111Z_rev. enzymeForm_TAGAH1601819Z18111Z_rev_cplx_x(370), no gene assigned.
- 0.43589 cplx_x(370) → enzyme_TAGAH1601819Z1819Z. enzymeForm_TAGAH1601819Z1819Z_cplx_x(370), no gene assigned.
- 0.43589 cplx_x(370) → enzyme_TAGAH1601819Z1819Z_rev. enzymeForm_TAGAH1601819Z1819Z_rev_cplx_x(370), no gene assigned.
- 0.43589 cplx_x(370) → enzyme_TAGAH1601819Z1835Z9Z12Z. enzymeForm_TAGAH1601819Z1835Z9Z12Z_cplx_x(370), no gene assigned.
- 0.43589 cplx_x(370) → enzyme_TAGAH1601819Z1835Z9Z12Z_rev. enzymeForm_TAGAH1601819Z1835Z9Z12Z_rev_cplx_x(370), no gene assigned.
- 0.43589 cplx_x(370) → enzyme_TAGAH1601819Z1845Z9Z12Z15Z. enzymeForm_TAGAH1601819Z1845Z9Z12Z15Z_cplx_x(370), no gene assigned.
- 0.43589 cplx_x(370) → enzyme_TAGAH1601819Z1845Z9Z12Z15Z_rev. enzymeForm_TAGAH1601819Z1845Z9Z12Z15Z_rev_cplx_x(370), no gene assigned.
- 0.43589 cplx_x(370) → enzyme_TAGAH1801819Z160. enzymeForm_TAGAH1801819Z160_cplx_x(370), no gene assigned.
- 0.43589 cplx_x(370) → enzyme_TAGAH1801819Z160_rev. enzymeForm_TAGAH1801819Z160_rev_cplx_x(370), no gene assigned.
- 0.43589 cplx_x(370) → enzyme_TAGAH1801819Z180. enzymeForm_TAGAH1801819Z180_cplx_x(370), no gene assigned.
- 0.43589 cplx_x(370) → enzyme_TAGAH1801819Z180_rev. enzymeForm_TAGAH1801819Z180_rev_cplx_x(370), no gene assigned.
- 0.43589 cplx_x(370) → enzyme_TAGAH1801819Z18111Z. enzymeForm_TAGAH1801819Z18111Z_cplx_x(370), no gene assigned.
- 0.43589 cplx_x(370) → enzyme_TAGAH1801819Z18111Z_rev. enzymeForm_TAGAH1801819Z18111Z_rev_cplx_x(370), no gene assigned.
- 0.43589 cplx_x(370) → enzyme_TAGAH1801819Z1819Z. enzymeForm_TAGAH1801819Z1819Z_cplx_x(370), no gene assigned.
- 0.43589 cplx_x(370) → enzyme_TAGAH1801819Z1819Z_rev. enzymeForm_TAGAH1801819Z1819Z_rev_cplx_x(370), no gene assigned.
- 0.43589 cplx_x(370) → enzyme_TAGAH1801819Z1835Z9Z12Z. enzymeForm_TAGAH1801819Z1835Z9Z12Z_cplx_x(370), no gene assigned.
- 0.43589 cplx_x(370) → enzyme_TAGAH1801819Z1835Z9Z12Z_rev. enzymeForm_TAGAH1801819Z1835Z9Z12Z_rev_cplx_x(370), no gene assigned.
- 0.43589 cplx_x(370) → enzyme_TAGAH1801819Z1845Z9Z12Z15Z. enzymeForm_TAGAH1801819Z1845Z9Z12Z15Z_cplx_x(370), no gene assigned.
- 0.43589 cplx_x(370) → enzyme_TAGAH1801819Z1845Z9Z12Z15Z_rev. enzymeForm_TAGAH1801819Z1845Z9Z12Z15Z_rev_cplx_x(370), no gene assigned.
- protein_Cre07.g325150 → cplx_x(372). cplxForm_x(372), no gene assigned.
- 0.815345 cplx_x(372) → enzyme_DAGAH16018111Z. enzymeForm_DAGAH16018111Z_cplx_x(372), no gene assigned.
- 0.815345 cplx_x(372) → enzyme_DAGAH16018111Z_rev. enzymeForm_DAGAH16018111Z_rev_cplx_x(372), no gene assigned.
- 0.815345 cplx_x(372) → enzyme_DAGAH1601819Z. enzymeForm_DAGAH1601819Z_cplx_x(372), no gene assigned.
- 0.815345 cplx_x(372) → enzyme_DAGAH1601819Z_rev. enzymeForm_DAGAH1601819Z_rev_cplx_x(372), no gene assigned.
- 0.815345 cplx_x(372) → enzyme_DAGAH1801819Z. enzymeForm_DAGAH1801819Z_cplx_x(372), no gene assigned.
- 0.815345 cplx_x(372) → enzyme_DAGAH1801819Z_rev. enzymeForm_DAGAH1801819Z_rev_cplx_x(372), no gene assigned.
- 0.815345 cplx_x(372) → enzyme_DAGAH18111Z18111Z. enzymeForm_DAGAH18111Z18111Z_cplx_x(372), no gene assigned.
- 0.815345 cplx_x(372) → enzyme_DAGAH18111Z18111Z_rev. enzymeForm_DAGAH18111Z18111Z_rev_cplx_x(372), no gene assigned.
- 0.815345 cplx_x(372) → enzyme_DAGAH18111Z1819Z. enzymeForm_DAGAH18111Z1819Z_cplx_x(372), no gene assigned.
- 0.815345 cplx_x(372) → enzyme_DAGAH18111Z1819Z_rev. enzymeForm_DAGAH18111Z1819Z_rev_cplx_x(372), no gene assigned.
- 0.815345 cplx_x(372) → enzyme_DAGAH1819Z18111Z. enzymeForm_DAGAH1819Z18111Z_cplx_x(372), no gene assigned.
- 0.815345 cplx_x(372) → enzyme_DAGAH1819Z18111Z_rev. enzymeForm_DAGAH1819Z18111Z_rev_cplx_x(372), no gene assigned.
- 0.815345 cplx_x(372) → enzyme_DAGAH1819Z1819Z. enzymeForm_DAGAH1819Z1819Z_cplx_x(372), no gene assigned.
- 0.815345 cplx_x(372) → enzyme_DAGAH1819Z1819Z_rev. enzymeForm_DAGAH1819Z1819Z_rev_cplx_x(372), no gene assigned.
- 0.815345 cplx_x(372) → enzyme_TAGAH16018111Z160. enzymeForm_TAGAH16018111Z160_cplx_x(372), no gene assigned.
- 0.815345 cplx_x(372) → enzyme_TAGAH16018111Z160_rev. enzymeForm_TAGAH16018111Z160_rev_cplx_x(372), no gene assigned.
- 0.815345 cplx_x(372) → enzyme_TAGAH16018111Z180. enzymeForm_TAGAH16018111Z180_cplx_x(372), no gene assigned.
- 0.815345 cplx_x(372) → enzyme_TAGAH16018111Z180_rev. enzymeForm_TAGAH16018111Z180_rev_cplx_x(372), no gene assigned.
- 0.815345 cplx_x(372) → enzyme_TAGAH16018111Z18111Z. enzymeForm_TAGAH16018111Z18111Z_cplx_x(372), no gene assigned.
- 0.815345 cplx_x(372) → enzyme_TAGAH16018111Z18111Z_rev. enzymeForm_TAGAH16018111Z18111Z_rev_cplx_x(372), no gene assigned.
- 0.815345 cplx_x(372) → enzyme_TAGAH16018111Z1819Z. enzymeForm_TAGAH16018111Z1819Z_cplx_x(372), no gene assigned.
- 0.815345 cplx_x(372) → enzyme_TAGAH16018111Z1819Z_rev. enzymeForm_TAGAH16018111Z1819Z_rev_cplx_x(372), no gene assigned.
- 0.815345 cplx_x(372) → enzyme_TAGAH16018111Z1835Z9Z12Z. enzymeForm_TAGAH16018111Z1835Z9Z12Z_cplx_x(372), no gene assigned.
- 0.815345 cplx_x(372) → enzyme_TAGAH16018111Z1835Z9Z12Z_rev. enzymeForm_TAGAH16018111Z1835Z9Z12Z_rev_cplx_x(372), no gene assigned.
- 0.815345 cplx_x(372) → enzyme_TAGAH16018111Z1845Z9Z12Z15Z. enzymeForm_TAGAH16018111Z1845Z9Z12Z15Z_cplx_x(372), no gene assigned.
- 0.815345 cplx_x(372) → enzyme_TAGAH16018111Z1845Z9Z12Z15Z_rev. enzymeForm_TAGAH16018111Z1845Z9Z12Z15Z_rev_cplx_x(372), no gene assigned.
- 0.815345 cplx_x(372) → enzyme_TAGAH1601819Z160. enzymeForm_TAGAH1601819Z160_cplx_x(372), no gene assigned.
- 0.815345 cplx_x(372) → enzyme_TAGAH1601819Z160_rev. enzymeForm_TAGAH1601819Z160_rev_cplx_x(372), no gene assigned.
- 0.815345 cplx_x(372) → enzyme_TAGAH1601819Z180. enzymeForm_TAGAH1601819Z180_cplx_x(372), no gene assigned.
- 0.815345 cplx_x(372) → enzyme_TAGAH1601819Z180_rev. enzymeForm_TAGAH1601819Z180_rev_cplx_x(372), no gene assigned.
- 0.815345 cplx_x(372) → enzyme_TAGAH1601819Z18111Z. enzymeForm_TAGAH1601819Z18111Z_cplx_x(372), no gene assigned.
- 0.815345 cplx_x(372) → enzyme_TAGAH1601819Z18111Z_rev. enzymeForm_TAGAH1601819Z18111Z_rev_cplx_x(372), no gene assigned.
- 0.815345 cplx_x(372) → enzyme_TAGAH1601819Z1819Z. enzymeForm_TAGAH1601819Z1819Z_cplx_x(372), no gene assigned.
- 0.815345 cplx_x(372) → enzyme_TAGAH1601819Z1819Z_rev. enzymeForm_TAGAH1601819Z1819Z_rev_cplx_x(372), no gene assigned.
- 0.815345 cplx_x(372) → enzyme_TAGAH1601819Z1835Z9Z12Z. enzymeForm_TAGAH1601819Z1835Z9Z12Z_cplx_x(372), no gene assigned.
- 0.815345 cplx_x(372) → enzyme_TAGAH1601819Z1835Z9Z12Z_rev. enzymeForm_TAGAH1601819Z1835Z9Z12Z_rev_cplx_x(372), no gene assigned.
- 0.815345 cplx_x(372) → enzyme_TAGAH1601819Z1845Z9Z12Z15Z. enzymeForm_TAGAH1601819Z1845Z9Z12Z15Z_cplx_x(372), no gene assigned.
- 0.815345 cplx_x(372) → enzyme_TAGAH1601819Z1845Z9Z12Z15Z_rev. enzymeForm_TAGAH1601819Z1845Z9Z12Z15Z_rev_cplx_x(372), no gene assigned.
- 0.815345 cplx_x(372) → enzyme_TAGAH1801819Z160. enzymeForm_TAGAH1801819Z160_cplx_x(372), no gene assigned.
- 0.815345 cplx_x(372) → enzyme_TAGAH1801819Z160_rev. enzymeForm_TAGAH1801819Z160_rev_cplx_x(372), no gene assigned.
- 0.815345 cplx_x(372) → enzyme_TAGAH1801819Z180. enzymeForm_TAGAH1801819Z180_cplx_x(372), no gene assigned.
- 0.815345 cplx_x(372) → enzyme_TAGAH1801819Z180_rev. enzymeForm_TAGAH1801819Z180_rev_cplx_x(372), no gene assigned.
- 0.815345 cplx_x(372) → enzyme_TAGAH1801819Z18111Z. enzymeForm_TAGAH1801819Z18111Z_cplx_x(372), no gene assigned.
- 0.815345 cplx_x(372) → enzyme_TAGAH1801819Z18111Z_rev. enzymeForm_TAGAH1801819Z18111Z_rev_cplx_x(372), no gene assigned.
- 0.815345 cplx_x(372) → enzyme_TAGAH1801819Z1819Z. enzymeForm_TAGAH1801819Z1819Z_cplx_x(372), no gene assigned.
- 0.815345 cplx_x(372) → enzyme_TAGAH1801819Z1819Z_rev. enzymeForm_TAGAH1801819Z1819Z_rev_cplx_x(372), no gene assigned.
- 0.815345 cplx_x(372) → enzyme_TAGAH1801819Z1835Z9Z12Z. enzymeForm_TAGAH1801819Z1835Z9Z12Z_cplx_x(372), no gene assigned.
- 0.815345 cplx_x(372) → enzyme_TAGAH1801819Z1835Z9Z12Z_rev. enzymeForm_TAGAH1801819Z1835Z9Z12Z_rev_cplx_x(372), no gene assigned.
- 0.815345 cplx_x(372) → enzyme_TAGAH1801819Z1845Z9Z12Z15Z. enzymeForm_TAGAH1801819Z1845Z9Z12Z15Z_cplx_x(372), no gene assigned.
- 0.815345 cplx_x(372) → enzyme_TAGAH1801819Z1845Z9Z12Z15Z_rev. enzymeForm_TAGAH1801819Z1845Z9Z12Z15Z_rev_cplx_x(372), no gene assigned.
- protein_Cre12.g541352 → cplx_x(375). cplxForm_x(375), no gene assigned.
- 0.606585 cplx_x(375) → enzyme_DAGAH16018111Z. enzymeForm_DAGAH16018111Z_cplx_x(375), no gene assigned.
- 0.606585 cplx_x(375) → enzyme_DAGAH16018111Z_rev. enzymeForm_DAGAH16018111Z_rev_cplx_x(375), no gene assigned.
- 0.606585 cplx_x(375) → enzyme_DAGAH1601819Z. enzymeForm_DAGAH1601819Z_cplx_x(375), no gene assigned.
- 0.606585 cplx_x(375) → enzyme_DAGAH1601819Z_rev. enzymeForm_DAGAH1601819Z_rev_cplx_x(375), no gene assigned.
- 0.606585 cplx_x(375) → enzyme_DAGAH1801819Z. enzymeForm_DAGAH1801819Z_cplx_x(375), no gene assigned.
- 0.606585 cplx_x(375) → enzyme_DAGAH1801819Z_rev. enzymeForm_DAGAH1801819Z_rev_cplx_x(375), no gene assigned.
- 0.606585 cplx_x(375) → enzyme_DAGAH18111Z18111Z. enzymeForm_DAGAH18111Z18111Z_cplx_x(375), no gene assigned.
- 0.606585 cplx_x(375) → enzyme_DAGAH18111Z18111Z_rev. enzymeForm_DAGAH18111Z18111Z_rev_cplx_x(375), no gene assigned.
- 0.606585 cplx_x(375) → enzyme_DAGAH18111Z1819Z. enzymeForm_DAGAH18111Z1819Z_cplx_x(375), no gene assigned.
- 0.606585 cplx_x(375) → enzyme_DAGAH18111Z1819Z_rev. enzymeForm_DAGAH18111Z1819Z_rev_cplx_x(375), no gene assigned.
- 0.606585 cplx_x(375) → enzyme_DAGAH1819Z18111Z. enzymeForm_DAGAH1819Z18111Z_cplx_x(375), no gene assigned.
- 0.606585 cplx_x(375) → enzyme_DAGAH1819Z18111Z_rev. enzymeForm_DAGAH1819Z18111Z_rev_cplx_x(375), no gene assigned.
- 0.606585 cplx_x(375) → enzyme_DAGAH1819Z1819Z. enzymeForm_DAGAH1819Z1819Z_cplx_x(375), no gene assigned.
- 0.606585 cplx_x(375) → enzyme_DAGAH1819Z1819Z_rev. enzymeForm_DAGAH1819Z1819Z_rev_cplx_x(375), no gene assigned.
- 0.606585 cplx_x(375) → enzyme_TAGAH16018111Z160. enzymeForm_TAGAH16018111Z160_cplx_x(375), no gene assigned.
- 0.606585 cplx_x(375) → enzyme_TAGAH16018111Z160_rev. enzymeForm_TAGAH16018111Z160_rev_cplx_x(375), no gene assigned.
- 0.606585 cplx_x(375) → enzyme_TAGAH16018111Z180. enzymeForm_TAGAH16018111Z180_cplx_x(375), no gene assigned.
- 0.606585 cplx_x(375) → enzyme_TAGAH16018111Z180_rev. enzymeForm_TAGAH16018111Z180_rev_cplx_x(375), no gene assigned.
- 0.606585 cplx_x(375) → enzyme_TAGAH16018111Z18111Z. enzymeForm_TAGAH16018111Z18111Z_cplx_x(375), no gene assigned.
- 0.606585 cplx_x(375) → enzyme_TAGAH16018111Z18111Z_rev. enzymeForm_TAGAH16018111Z18111Z_rev_cplx_x(375), no gene assigned.
- 0.606585 cplx_x(375) → enzyme_TAGAH16018111Z1819Z. enzymeForm_TAGAH16018111Z1819Z_cplx_x(375), no gene assigned.
- 0.606585 cplx_x(375) → enzyme_TAGAH16018111Z1819Z_rev. enzymeForm_TAGAH16018111Z1819Z_rev_cplx_x(375), no gene assigned.
- 0.606585 cplx_x(375) → enzyme_TAGAH16018111Z1835Z9Z12Z. enzymeForm_TAGAH16018111Z1835Z9Z12Z_cplx_x(375), no gene assigned.
- 0.606585 cplx_x(375) → enzyme_TAGAH16018111Z1835Z9Z12Z_rev. enzymeForm_TAGAH16018111Z1835Z9Z12Z_rev_cplx_x(375), no gene assigned.
- 0.606585 cplx_x(375) → enzyme_TAGAH16018111Z1845Z9Z12Z15Z. enzymeForm_TAGAH16018111Z1845Z9Z12Z15Z_cplx_x(375), no gene assigned.
- 0.606585 cplx_x(375) → enzyme_TAGAH16018111Z1845Z9Z12Z15Z_rev. enzymeForm_TAGAH16018111Z1845Z9Z12Z15Z_rev_cplx_x(375), no gene assigned.
- 0.606585 cplx_x(375) → enzyme_TAGAH1601819Z160. enzymeForm_TAGAH1601819Z160_cplx_x(375), no gene assigned.
- 0.606585 cplx_x(375) → enzyme_TAGAH1601819Z160_rev. enzymeForm_TAGAH1601819Z160_rev_cplx_x(375), no gene assigned.
- 0.606585 cplx_x(375) → enzyme_TAGAH1601819Z180. enzymeForm_TAGAH1601819Z180_cplx_x(375), no gene assigned.
- 0.606585 cplx_x(375) → enzyme_TAGAH1601819Z180_rev. enzymeForm_TAGAH1601819Z180_rev_cplx_x(375), no gene assigned.
- 0.606585 cplx_x(375) → enzyme_TAGAH1601819Z18111Z. enzymeForm_TAGAH1601819Z18111Z_cplx_x(375), no gene assigned.
- 0.606585 cplx_x(375) → enzyme_TAGAH1601819Z18111Z_rev. enzymeForm_TAGAH1601819Z18111Z_rev_cplx_x(375), no gene assigned.
- 0.606585 cplx_x(375) → enzyme_TAGAH1601819Z1819Z. enzymeForm_TAGAH1601819Z1819Z_cplx_x(375), no gene assigned.
- 0.606585 cplx_x(375) → enzyme_TAGAH1601819Z1819Z_rev. enzymeForm_TAGAH1601819Z1819Z_rev_cplx_x(375), no gene assigned.
- 0.606585 cplx_x(375) → enzyme_TAGAH1601819Z1835Z9Z12Z. enzymeForm_TAGAH1601819Z1835Z9Z12Z_cplx_x(375), no gene assigned.
- 0.606585 cplx_x(375) → enzyme_TAGAH1601819Z1835Z9Z12Z_rev. enzymeForm_TAGAH1601819Z1835Z9Z12Z_rev_cplx_x(375), no gene assigned.
- 0.606585 cplx_x(375) → enzyme_TAGAH1601819Z1845Z9Z12Z15Z. enzymeForm_TAGAH1601819Z1845Z9Z12Z15Z_cplx_x(375), no gene assigned.
- 0.606585 cplx_x(375) → enzyme_TAGAH1601819Z1845Z9Z12Z15Z_rev. enzymeForm_TAGAH1601819Z1845Z9Z12Z15Z_rev_cplx_x(375), no gene assigned.
- 0.606585 cplx_x(375) → enzyme_TAGAH1801819Z160. enzymeForm_TAGAH1801819Z160_cplx_x(375), no gene assigned.
- 0.606585 cplx_x(375) → enzyme_TAGAH1801819Z160_rev. enzymeForm_TAGAH1801819Z160_rev_cplx_x(375), no gene assigned.
- 0.606585 cplx_x(375) → enzyme_TAGAH1801819Z180. enzymeForm_TAGAH1801819Z180_cplx_x(375), no gene assigned.
- 0.606585 cplx_x(375) → enzyme_TAGAH1801819Z180_rev. enzymeForm_TAGAH1801819Z180_rev_cplx_x(375), no gene assigned.
- 0.606585 cplx_x(375) → enzyme_TAGAH1801819Z18111Z. enzymeForm_TAGAH1801819Z18111Z_cplx_x(375), no gene assigned.
- 0.606585 cplx_x(375) → enzyme_TAGAH1801819Z18111Z_rev. enzymeForm_TAGAH1801819Z18111Z_rev_cplx_x(375), no gene assigned.
- 0.606585 cplx_x(375) → enzyme_TAGAH1801819Z1819Z. enzymeForm_TAGAH1801819Z1819Z_cplx_x(375), no gene assigned.
- 0.606585 cplx_x(375) → enzyme_TAGAH1801819Z1819Z_rev. enzymeForm_TAGAH1801819Z1819Z_rev_cplx_x(375), no gene assigned.
- 0.606585 cplx_x(375) → enzyme_TAGAH1801819Z1835Z9Z12Z. enzymeForm_TAGAH1801819Z1835Z9Z12Z_cplx_x(375), no gene assigned.
- 0.606585 cplx_x(375) → enzyme_TAGAH1801819Z1835Z9Z12Z_rev. enzymeForm_TAGAH1801819Z1835Z9Z12Z_rev_cplx_x(375), no gene assigned.
- 0.606585 cplx_x(375) → enzyme_TAGAH1801819Z1845Z9Z12Z15Z. enzymeForm_TAGAH1801819Z1845Z9Z12Z15Z_cplx_x(375), no gene assigned.
- 0.606585 cplx_x(375) → enzyme_TAGAH1801819Z1845Z9Z12Z15Z_rev. enzymeForm_TAGAH1801819Z1845Z9Z12Z15Z_rev_cplx_x(375), no gene assigned.
- protein_Cre12.g498750 → cplx_x(374). cplxForm_x(374), no gene assigned.
- 1.12682 cplx_x(374) → enzyme_DAGAH16018111Z. enzymeForm_DAGAH16018111Z_cplx_x(374), no gene assigned.
- 1.12682 cplx_x(374) → enzyme_DAGAH16018111Z_rev. enzymeForm_DAGAH16018111Z_rev_cplx_x(374), no gene assigned.
- 1.12682 cplx_x(374) → enzyme_DAGAH1601819Z. enzymeForm_DAGAH1601819Z_cplx_x(374), no gene assigned.
- 1.12682 cplx_x(374) → enzyme_DAGAH1601819Z_rev. enzymeForm_DAGAH1601819Z_rev_cplx_x(374), no gene assigned.
- 1.12682 cplx_x(374) → enzyme_DAGAH1801819Z. enzymeForm_DAGAH1801819Z_cplx_x(374), no gene assigned.
- 1.12682 cplx_x(374) → enzyme_DAGAH1801819Z_rev. enzymeForm_DAGAH1801819Z_rev_cplx_x(374), no gene assigned.
- 1.12682 cplx_x(374) → enzyme_DAGAH18111Z18111Z. enzymeForm_DAGAH18111Z18111Z_cplx_x(374), no gene assigned.
- 1.12682 cplx_x(374) → enzyme_DAGAH18111Z18111Z_rev. enzymeForm_DAGAH18111Z18111Z_rev_cplx_x(374), no gene assigned.
- 1.12682 cplx_x(374) → enzyme_DAGAH18111Z1819Z. enzymeForm_DAGAH18111Z1819Z_cplx_x(374), no gene assigned.
- 1.12682 cplx_x(374) → enzyme_DAGAH18111Z1819Z_rev. enzymeForm_DAGAH18111Z1819Z_rev_cplx_x(374), no gene assigned.
- 1.12682 cplx_x(374) → enzyme_DAGAH1819Z18111Z. enzymeForm_DAGAH1819Z18111Z_cplx_x(374), no gene assigned.
- 1.12682 cplx_x(374) → enzyme_DAGAH1819Z18111Z_rev. enzymeForm_DAGAH1819Z18111Z_rev_cplx_x(374), no gene assigned.
- 1.12682 cplx_x(374) → enzyme_DAGAH1819Z1819Z. enzymeForm_DAGAH1819Z1819Z_cplx_x(374), no gene assigned.
- 1.12682 cplx_x(374) → enzyme_DAGAH1819Z1819Z_rev. enzymeForm_DAGAH1819Z1819Z_rev_cplx_x(374), no gene assigned.
- 1.12682 cplx_x(374) → enzyme_TAGAH16018111Z160. enzymeForm_TAGAH16018111Z160_cplx_x(374), no gene assigned.
- 1.12682 cplx_x(374) → enzyme_TAGAH16018111Z160_rev. enzymeForm_TAGAH16018111Z160_rev_cplx_x(374), no gene assigned.
- 1.12682 cplx_x(374) → enzyme_TAGAH16018111Z180. enzymeForm_TAGAH16018111Z180_cplx_x(374), no gene assigned.
- 1.12682 cplx_x(374) → enzyme_TAGAH16018111Z180_rev. enzymeForm_TAGAH16018111Z180_rev_cplx_x(374), no gene assigned.
- 1.12682 cplx_x(374) → enzyme_TAGAH16018111Z18111Z. enzymeForm_TAGAH16018111Z18111Z_cplx_x(374), no gene assigned.
- 1.12682 cplx_x(374) → enzyme_TAGAH16018111Z18111Z_rev. enzymeForm_TAGAH16018111Z18111Z_rev_cplx_x(374), no gene assigned.
- 1.12682 cplx_x(374) → enzyme_TAGAH16018111Z1819Z. enzymeForm_TAGAH16018111Z1819Z_cplx_x(374), no gene assigned.
- 1.12682 cplx_x(374) → enzyme_TAGAH16018111Z1819Z_rev. enzymeForm_TAGAH16018111Z1819Z_rev_cplx_x(374), no gene assigned.
- 1.12682 cplx_x(374) → enzyme_TAGAH16018111Z1835Z9Z12Z. enzymeForm_TAGAH16018111Z1835Z9Z12Z_cplx_x(374), no gene assigned.
- 1.12682 cplx_x(374) → enzyme_TAGAH16018111Z1835Z9Z12Z_rev. enzymeForm_TAGAH16018111Z1835Z9Z12Z_rev_cplx_x(374), no gene assigned.
- 1.12682 cplx_x(374) → enzyme_TAGAH16018111Z1845Z9Z12Z15Z. enzymeForm_TAGAH16018111Z1845Z9Z12Z15Z_cplx_x(374), no gene assigned.
- 1.12682 cplx_x(374) → enzyme_TAGAH16018111Z1845Z9Z12Z15Z_rev. enzymeForm_TAGAH16018111Z1845Z9Z12Z15Z_rev_cplx_x(374), no gene assigned.
- 1.12682 cplx_x(374) → enzyme_TAGAH1601819Z160. enzymeForm_TAGAH1601819Z160_cplx_x(374), no gene assigned.
- 1.12682 cplx_x(374) → enzyme_TAGAH1601819Z160_rev. enzymeForm_TAGAH1601819Z160_rev_cplx_x(374), no gene assigned.
- 1.12682 cplx_x(374) → enzyme_TAGAH1601819Z180. enzymeForm_TAGAH1601819Z180_cplx_x(374), no gene assigned.
- 1.12682 cplx_x(374) → enzyme_TAGAH1601819Z180_rev. enzymeForm_TAGAH1601819Z180_rev_cplx_x(374), no gene assigned.
- 1.12682 cplx_x(374) → enzyme_TAGAH1601819Z18111Z. enzymeForm_TAGAH1601819Z18111Z_cplx_x(374), no gene assigned.
- 1.12682 cplx_x(374) → enzyme_TAGAH1601819Z18111Z_rev. enzymeForm_TAGAH1601819Z18111Z_rev_cplx_x(374), no gene assigned.
- 1.12682 cplx_x(374) → enzyme_TAGAH1601819Z1819Z. enzymeForm_TAGAH1601819Z1819Z_cplx_x(374), no gene assigned.
- 1.12682 cplx_x(374) → enzyme_TAGAH1601819Z1819Z_rev. enzymeForm_TAGAH1601819Z1819Z_rev_cplx_x(374), no gene assigned.
- 1.12682 cplx_x(374) → enzyme_TAGAH1601819Z1835Z9Z12Z. enzymeForm_TAGAH1601819Z1835Z9Z12Z_cplx_x(374), no gene assigned.
- 1.12682 cplx_x(374) → enzyme_TAGAH1601819Z1835Z9Z12Z_rev. enzymeForm_TAGAH1601819Z1835Z9Z12Z_rev_cplx_x(374), no gene assigned.
- 1.12682 cplx_x(374) → enzyme_TAGAH1601819Z1845Z9Z12Z15Z. enzymeForm_TAGAH1601819Z1845Z9Z12Z15Z_cplx_x(374), no gene assigned.
- 1.12682 cplx_x(374) → enzyme_TAGAH1601819Z1845Z9Z12Z15Z_rev. enzymeForm_TAGAH1601819Z1845Z9Z12Z15Z_rev_cplx_x(374), no gene assigned.
- 1.12682 cplx_x(374) → enzyme_TAGAH1801819Z160. enzymeForm_TAGAH1801819Z160_cplx_x(374), no gene assigned.
- 1.12682 cplx_x(374) → enzyme_TAGAH1801819Z160_rev. enzymeForm_TAGAH1801819Z160_rev_cplx_x(374), no gene assigned.
- 1.12682 cplx_x(374) → enzyme_TAGAH1801819Z180. enzymeForm_TAGAH1801819Z180_cplx_x(374), no gene assigned.
- 1.12682 cplx_x(374) → enzyme_TAGAH1801819Z180_rev. enzymeForm_TAGAH1801819Z180_rev_cplx_x(374), no gene assigned.
- 1.12682 cplx_x(374) → enzyme_TAGAH1801819Z18111Z. enzymeForm_TAGAH1801819Z18111Z_cplx_x(374), no gene assigned.
- 1.12682 cplx_x(374) → enzyme_TAGAH1801819Z18111Z_rev. enzymeForm_TAGAH1801819Z18111Z_rev_cplx_x(374), no gene assigned.
- 1.12682 cplx_x(374) → enzyme_TAGAH1801819Z1819Z. enzymeForm_TAGAH1801819Z1819Z_cplx_x(374), no gene assigned.
- 1.12682 cplx_x(374) → enzyme_TAGAH1801819Z1819Z_rev. enzymeForm_TAGAH1801819Z1819Z_rev_cplx_x(374), no gene assigned.
- 1.12682 cplx_x(374) → enzyme_TAGAH1801819Z1835Z9Z12Z. enzymeForm_TAGAH1801819Z1835Z9Z12Z_cplx_x(374), no gene assigned.
- 1.12682 cplx_x(374) → enzyme_TAGAH1801819Z1835Z9Z12Z_rev. enzymeForm_TAGAH1801819Z1835Z9Z12Z_rev_cplx_x(374), no gene assigned.
- 1.12682 cplx_x(374) → enzyme_TAGAH1801819Z1845Z9Z12Z15Z. enzymeForm_TAGAH1801819Z1845Z9Z12Z15Z_cplx_x(374), no gene assigned.
- 1.12682 cplx_x(374) → enzyme_TAGAH1801819Z1845Z9Z12Z15Z_rev. enzymeForm_TAGAH1801819Z1845Z9Z12Z15Z_rev_cplx_x(374), no gene assigned.
- protein_Cre17.g698600 → cplx_x(378). cplxForm_x(378), no gene assigned.
- 1.14123 cplx_x(378) → enzyme_DAGAH16018111Z. enzymeForm_DAGAH16018111Z_cplx_x(378), no gene assigned.
- 1.14123 cplx_x(378) → enzyme_DAGAH16018111Z_rev. enzymeForm_DAGAH16018111Z_rev_cplx_x(378), no gene assigned.
- 1.14123 cplx_x(378) → enzyme_DAGAH1601819Z. enzymeForm_DAGAH1601819Z_cplx_x(378), no gene assigned.
- 1.14123 cplx_x(378) → enzyme_DAGAH1601819Z_rev. enzymeForm_DAGAH1601819Z_rev_cplx_x(378), no gene assigned.
- 1.14123 cplx_x(378) → enzyme_DAGAH1801819Z. enzymeForm_DAGAH1801819Z_cplx_x(378), no gene assigned.
- 1.14123 cplx_x(378) → enzyme_DAGAH1801819Z_rev. enzymeForm_DAGAH1801819Z_rev_cplx_x(378), no gene assigned.
- 1.14123 cplx_x(378) → enzyme_DAGAH18111Z18111Z. enzymeForm_DAGAH18111Z18111Z_cplx_x(378), no gene assigned.
- 1.14123 cplx_x(378) → enzyme_DAGAH18111Z18111Z_rev. enzymeForm_DAGAH18111Z18111Z_rev_cplx_x(378), no gene assigned.
- 1.14123 cplx_x(378) → enzyme_DAGAH18111Z1819Z. enzymeForm_DAGAH18111Z1819Z_cplx_x(378), no gene assigned.
- 1.14123 cplx_x(378) → enzyme_DAGAH18111Z1819Z_rev. enzymeForm_DAGAH18111Z1819Z_rev_cplx_x(378), no gene assigned.